tarmodel019D (hongzhonglu/AlphaGEM): Reactions with no subsystem (part 1 of 2)
Organism: an organism or community that the file does not name
317 reactions and 110 genes.

1. Carbohydrate pseudoreaction
   0.154187 Glycogen + 0.087643 Trehalose → carbohydrate pseudometabolite  (cytosol)

2. S. coelicolor biomass objective function - with 75.79 GAM estimate
   75.79 ATP + carbohydrate pseudometabolite + cell wall pseudometabolite + DNA pseudometabolite + 75.79 H2O + lipid pseudometabolite + misc pseudometabolite + protein pseudometabolite + RNA pseudometabolite → 75.79 ADP + 75.79 H+ + 75.79 Phosphate  (cytosol)

3. S. coelicolor biomass function with AA replaced by tRNA-AA
   71.7144 ATP + carbohydrate pseudometabolite + cell wall pseudometabolite + DNA pseudometabolite + 71.7144 H2O + lipid pseudometabolite + misc pseudometabolite + Protein pseudometabolite created with tRNA-AA instead of AA + RNA pseudometabolite → 71.7144 ADP + 71.7144 H+ + 71.7144 Phosphate  (cytosol)

4. DNA pseudoreaction
   0.016297 dATP + 0.042326 dCTP + 0.016297 dGTP + 0.042326 dTTP → DNA pseudometabolite + 0.117246 H+ + 0.117246 Diphosphate  (cytosol)

5. Protein pseudoreaction with tRNA-AA instead of AA
   0.60978 L-Alanyl-tRNA(Ala) + 0.10195 L-Arginyl-tRNA(Arg) + 0.18343 L-Asparaginyl-tRNA(Asn) + 0.18599 L-Aspartyl-tRNA(Asp) + 0.08069 L-Cysteinyl-tRNA(Cys) + 0.1418 L-Glutaminyl-tRNA(Gln) + 0.25085 L-Glutamyl-tRNA(Glu) + 0.55317 Glycyl-tRNA(Gly) + 0.07991 L-Histidyl-tRNA(His) + 0.24831 L-Isoleucyl-tRNA(Ile) + 0.13981 L-Leucyl-tRNA(Leu) + 0.0708 L-Lysine-tRNA (Lys) + 0.12059 L-Methionyl-tRNA (Met) + 0.13521 L-Phenylalanyl-tRNA(Phe) + 0.37332 L-Prolyl-tRNA(Pro) + 0.21339 L-Seryl-tRNA(Ser) + 0.26691 L-Threonyl-tRNA(Thr) + 0.03275 L-Tryptophanyl-tRNA(Trp) + 0.06539 L-Tyrosyl-tRNA(Tyr) + 0.22152 L-Valyl-tRNA(Val) → 4.07557 H2O + Protein pseudometabolite created with tRNA-AA instead of AA + 0.60978 tRNA(Ala) + 0.10195 tRNA(Arg) + 0.18343 tRNA(Asn) + 0.18599 tRNA(Asp) + 0.08069 tRNA(Cys) + 0.1418 tRNA(Gln) + 0.25085 tRNA (Glu) + 0.55317 tRNA(Gly) + 0.07991 tRNA(His) + 0.24831 tRNA(Ile) + 0.13981 tRNA(Leu) + 0.0708 tRNA(Lys) + 0.12059 tRNA(Met) + 0.13521 tRNA(Phe) + 0.37332 tRNA(Pro) + 0.21339 tRNA(Ser) + 0.26691 tRNA(Thr) + 0.03275 tRNA(Trp) + 0.06539 tRNA(Tyr) + 0.22152 tRNA(Val)  (cytosol)

6. RNA pseudoreaction
   0.11045 ATP + 0.13226 CTP + 0.10035 GTP + 0.17554 UTP → 0.5186 H+ + 0.5186 Diphosphate + RNA pseudometabolite  (cytosol)

7. Pseudoreaction converting nad to acceptor
   NAD+ → Hydrogen-acceptor  (cytosol) Closed in the default model.

8. Pseudoreaction converting nadp to acceptor
   NADP+ → Hydrogen-acceptor  (cytosol) Closed in the default model.

9. Pseudoreaction converting nadh to donor
   NADH → Hydrogen-donor  (cytosol) Closed in the default model.

10. Pseudoreaction converting nadph to donor
   NADPH → Hydrogen-donor  (cytosol) Closed in the default model.

11. 2,3-dihydroxybenzenesulfonate 2,3-dioxygenase, EC 1.13.11.2
   3-sulfocatechol + H2O + O2 → (2Z,4E)-2-hydroxyhexa-2,4-dienedioate + 3 H+ + Sulfite  (cytosol)
   Genes: 2_1060

12. 2,4-dienoyl-CoA reductase, EC 1.3.1.34
   trans-Delta2,cis-Delta4-decadienoyl-CoA + H+ + NADPH → trans-Dec-2-enoyl-CoA + NADP+  (cytosol)
   Genes: 2_497

13. 3-oxoacyl-[acyl-carrier-protein] synthase (ante-iso-C7:0), EC 2.3.1.179
   Ante-isovaleryl-ACP (ante-iso-C5:0ACP) + H+ + Malonyl-[acyl-carrier protein] → 3-Oxoante-isoheptanoyl-[acyl-carrier protein] + acyl carrier protein + CO2  (cytosol)
   Genes: 3_4298 or 3_4298 or 2_778 or 2_778

14. 3-oxoacyl-[acyl-carrier-protein] reductase (ante-iso-C7:0), EC 1.1.1.100
   3-Oxoante-isoheptanoyl-[acyl-carrier protein] + H+ + NADPH ⇌ (R)-3-Hydroxyante-isoheptanoyl-[acyl-carrier protein] + NADP+  (cytosol)
   Genes: 3_3823 or 3_4846 or 3_4852 or 2_1736 or 2_95 or 3_2255 or 3_2560 or 3_1561 or 3_3823 or 3_3823

15. 3-hydroxyacyl-[acyl-carrier-protein] dehydratase (ante-iso-C7:0), EC 4.2.1.58
   (R)-3-Hydroxyante-isoheptanoyl-[acyl-carrier protein] → H2O + trans-ante-isohep-2-enoyl-[acyl-carrier protein]  (cytosol)

16. enoyl-[acyl-carrier-protein] reductase (NADH) (ante-iso-C7:0), EC 1.3.1.9
   H+ + NADH + trans-ante-isohep-2-enoyl-[acyl-carrier protein] → Ante-isoheptanoyl-ACP (ante-iso-C7:0ACP) + NAD+  (cytosol)
   Genes: 2_1735

17. 3-oxoacyl-[acyl-carrier-protein] synthase (ante-iso-C9:0), EC 2.3.1.179
   Ante-isoheptanoyl-ACP (ante-iso-C7:0ACP) + H+ + Malonyl-[acyl-carrier protein] → 3-Oxoante-isononanoyl-[acyl-carrier protein] + acyl carrier protein + CO2  (cytosol)
   Genes: 3_4298 or 3_4298 or 2_778 or 2_778

18. 3-oxoacyl-[acyl-carrier-protein] reductase (ante-iso-C9:0), EC 1.1.1.100
   3-Oxoante-isononanoyl-[acyl-carrier protein] + H+ + NADPH ⇌ (R)-3-Hydroxyante-isononanoyl-[acyl-carrier protein] + NADP+  (cytosol)
   Genes: 3_3823 or 3_4846 or 3_4852 or 2_1736 or 2_95 or 3_2255 or 3_2560 or 3_1561 or 3_3823 or 3_3823

19. 3-hydroxyacyl-[acyl-carrier-protein] dehydratase (ante-iso-C9:0), EC 4.2.1.58
   (R)-3-Hydroxyante-isononanoyl-[acyl-carrier protein] → H2O + trans-ante-isonon-2-enoyl-[acyl-carrier protein]  (cytosol)

20. enoyl-[acyl-carrier-protein] reductase (NADH) (ante-iso-C9:0), EC 1.3.1.9
   H+ + NADH + trans-ante-isonon-2-enoyl-[acyl-carrier protein] → Ante-isononanoyl-ACP (ante-iso-C9:0ACP) + NAD+  (cytosol)
   Genes: 2_1735

21. 3-oxoacyl-[acyl-carrier-protein] synthase (ante-iso-C11:0), EC 2.3.1.179
   Ante-isononanoyl-ACP (ante-iso-C9:0ACP) + H+ + Malonyl-[acyl-carrier protein] → 3-Oxoante-isoundecanoyl-[acyl-carrier protein] + acyl carrier protein + CO2  (cytosol)
   Genes: 3_4298 or 3_4298 or 2_778 or 2_778

22. 3-oxoacyl-[acyl-carrier-protein] reductase (ante-iso-C11:0), EC 1.1.1.100
   3-Oxoante-isoundecanoyl-[acyl-carrier protein] + H+ + NADPH ⇌ (R)-3-Hydroxyante-isoundecanoyl-[acyl-carrier protein] + NADP+  (cytosol)
   Genes: 3_3823 or 3_4846 or 3_4852 or 2_1736 or 2_95 or 3_2255 or 3_2560 or 3_1561 or 3_3823 or 3_3823

23. 3-hydroxyacyl-[acyl-carrier-protein] dehydratase (ante-iso-C11:0), EC 4.2.1.58
   (R)-3-Hydroxyante-isoundecanoyl-[acyl-carrier protein] → H2O + trans-ante-isoundec-2-enoyl-[acyl-carrier protein]  (cytosol)

24. enoyl-[acyl-carrier-protein] reductase (NADH) (ante-iso-C11:0), EC 1.3.1.9
   H+ + NADH + trans-ante-isoundec-2-enoyl-[acyl-carrier protein] → Ante-isoundecanoyl-ACP (ante-iso-C11:0ACP) + NAD+  (cytosol)
   Genes: 2_1735

25. 3-oxoacyl-[acyl-carrier-protein] synthase (ante-iso-C13:0), EC 2.3.1.179
   Ante-isoundecanoyl-ACP (ante-iso-C11:0ACP) + H+ + Malonyl-[acyl-carrier protein] → 3-Oxoante-isotridecanoyl-[acyl-carrier protein] + acyl carrier protein + CO2  (cytosol)
   Genes: 3_4298 or 3_4298 or 2_778 or 2_778

26. 3-oxoacyl-[acyl-carrier-protein] reductase (ante-iso-C13:0), EC 1.1.1.100
   3-Oxoante-isotridecanoyl-[acyl-carrier protein] + H+ + NADPH ⇌ (R)-3-Hydroxyante-isotridecanoyl-[acyl-carrier protein] + NADP+  (cytosol)
   Genes: 3_3823 or 3_4846 or 3_4852 or 2_1736 or 2_95 or 3_2255 or 3_2560 or 3_1561 or 3_3823 or 3_3823

27. 3-hydroxyacyl-[acyl-carrier-protein] dehydratase (ante-iso-C13:0), EC 4.2.1.58
   (R)-3-Hydroxyante-isotridecanoyl-[acyl-carrier protein] → H2O + trans-ante-isotridec-2-enoyl-[acyl-carrier protein]  (cytosol)

28. enoyl-[acyl-carrier-protein] reductase (NADH) (ante-iso-C13:0), EC 1.3.1.9
   H+ + NADH + trans-ante-isotridec-2-enoyl-[acyl-carrier protein] → Ante-isotridecanoyl-ACP (ante-iso-C13:0ACP) + NAD+  (cytosol)
   Genes: 2_1735

29. 3-oxoacyl-[acyl-carrier-protein] synthase (ante-iso-C15:0), EC 2.3.1.179
   Ante-isotridecanoyl-ACP (ante-iso-C13:0ACP) + H+ + Malonyl-[acyl-carrier protein] → 3-Oxoante-isopentadecanoyl-[acyl-carrier protein] + acyl carrier protein + CO2  (cytosol)
   Genes: 3_4298 or 3_4298 or 2_778 or 2_778

30. 3-oxoacyl-[acyl-carrier-protein] reductase (ante-iso-C15:0), EC 1.1.1.100
   3-Oxoante-isopentadecanoyl-[acyl-carrier protein] + H+ + NADPH ⇌ (R)-3-Hydroxyante-isopentadecanoyl-[acyl-carrier protein] + NADP+  (cytosol)
   Genes: 3_3823 or 3_4846 or 3_4852 or 2_1736 or 2_95 or 3_2255 or 3_2560 or 3_1561 or 3_3823 or 3_3823

31. 3-hydroxyacyl-[acyl-carrier-protein] dehydratase (ante-iso-C15:0), EC 4.2.1.58
   (R)-3-Hydroxyante-isopentadecanoyl-[acyl-carrier protein] → H2O + trans-ante-isopentadec-2-enoyl-[acyl-carrier protein]  (cytosol)

32. enoyl-[acyl-carrier-protein] reductase (NADH) (ante-iso-C15:0), EC 1.3.1.9
   H+ + NADH + trans-ante-isopentadec-2-enoyl-[acyl-carrier protein] → Ante-isopentadecanoyl-ACP (ante-iso-C15:0ACP) + NAD+  (cytosol)
   Genes: 2_1735

33. 3-oxoacyl-[acyl-carrier-protein] synthase (ante-iso-C17:0), EC 2.3.1.179
   Ante-isopentadecanoyl-ACP (ante-iso-C15:0ACP) + H+ + Malonyl-[acyl-carrier protein] → 3-Oxoante-isoheptadecanoyl-[acyl-carrier protein] + acyl carrier protein + CO2  (cytosol)
   Genes: 3_4298 or 3_4298 or 2_778 or 2_778

34. 3-oxoacyl-[acyl-carrier-protein] reductase (ante-iso-C17:0), EC 1.1.1.100
   3-Oxoante-isoheptadecanoyl-[acyl-carrier protein] + H+ + NADPH ⇌ (R)-3-Hydroxyante-isoheptadecanoyl-[acyl-carrier protein] + NADP+  (cytosol)
   Genes: 3_3823 or 3_4846 or 3_4852 or 2_1736 or 2_95 or 3_2255 or 3_2560 or 3_1561 or 3_3823 or 3_3823

35. 3-hydroxyacyl-[acyl-carrier-protein] dehydratase (ante-iso-C17:0), EC 4.2.1.58
   (R)-3-Hydroxyante-isoheptadecanoyl-[acyl-carrier protein] → H2O + trans-ante-isoheptadec-2-enoyl-[acyl-carrier protein]  (cytosol)

36. enoyl-[acyl-carrier-protein] reductase (NADH) (ante-iso-C17:0), EC 1.3.1.9
   H+ + NADH + trans-ante-isoheptadec-2-enoyl-[acyl-carrier protein] → Ante-isoheptadecanoyl-ACP (ante-iso-C17:0ACP) + NAD+  (cytosol)
   Genes: 2_1735

37. acyl-(acyl carrier protein):phosphate acyltransferase (ante-iso-C17:0)
   Ante-isoheptadecanoyl-ACP (ante-iso-C17:0ACP) + H+ + Phosphate → acyl carrier protein + Ante-isoheptadecanoyl-phosphate (ante-iso-C17:0)  (cytosol)

38. Butyryl-CoA-ACP transacylase, EC 2.3.1.180
   acyl carrier protein + Butanoyl-CoA ⇌ Butyryl-ACP (n-C4:0ACP) + CoA  (cytosol)
   Genes: (3_4300 or 3_4300 or 3_4300) and (3_4299 or 3_4299 or 2_777 or 2_2322)

39. Propionyl-CoA-ACP transacylase, EC 2.3.1.180
   acyl carrier protein + Propanoyl-CoA ⇌ CoA + Propionyl-ACP (n-C3:0ACP)  (cytosol)
   Genes: (3_4300 or 3_4300 or 3_4300) and (3_4299 or 3_4299 or 2_777 or 2_2322)

40. 3-oxoacyl-[acyl-carrier-protein] synthase (n-C5:0), EC 2.3.1.179
   H+ + Malonyl-[acyl-carrier protein] + Propionyl-ACP (n-C3:0ACP) → 3-Oxopentanoyl-[acyl-carrier protein] + acyl carrier protein + CO2  (cytosol)
   Genes: 3_4298 or 3_4298 or 2_778 or 2_778

41. 3-oxoacyl-[acyl-carrier-protein] reductase (n-C5:0), EC 1.1.1.100
   3-Oxopentanoyl-[acyl-carrier protein] + H+ + NADPH ⇌ (R)-3-Hydroxypentanoyl-[acyl-carrier protein] + NADP+  (cytosol)
   Genes: 3_3823 or 3_4846 or 3_4852 or 2_1736 or 2_95 or 3_2255 or 3_2560 or 3_1561 or 3_3823 or 3_3823

42. 3-hydroxyacyl-[acyl-carrier-protein] dehydratase (n-C5:0), EC 4.2.1.58
   (R)-3-Hydroxypentanoyl-[acyl-carrier protein] → H2O + trans-pent-2-enoyl-[acyl-carrier protein]  (cytosol)

43. enoyl-[acyl-carrier-protein] reductase (NADH) (n-C5:0), EC 1.3.1.9
   H+ + NADH + trans-pent-2-enoyl-[acyl-carrier protein] → NAD+ + Pentanoyl-ACP (n-C5:0ACP)  (cytosol)
   Genes: 2_1735

44. 3-oxoacyl-[acyl-carrier-protein] synthase (n-C7:0), EC 2.3.1.179
   H+ + Malonyl-[acyl-carrier protein] + Pentanoyl-ACP (n-C5:0ACP) → 3-Oxoheptanoyl-[acyl-carrier protein] + acyl carrier protein + CO2  (cytosol)
   Genes: 3_4298 or 3_4298 or 2_778 or 2_778

45. 3-oxoacyl-[acyl-carrier-protein] reductase (n-C7:0), EC 1.1.1.100
   3-Oxoheptanoyl-[acyl-carrier protein] + H+ + NADPH ⇌ (R)-3-Hydroxyheptanoyl-[acyl-carrier protein] + NADP+  (cytosol)
   Genes: 3_3823 or 3_4846 or 3_4852 or 2_1736 or 2_95 or 3_2255 or 3_2560 or 3_1561 or 3_3823 or 3_3823

46. 3-hydroxyacyl-[acyl-carrier-protein] dehydratase (n-C7:0), EC 4.2.1.58
   (R)-3-Hydroxyheptanoyl-[acyl-carrier protein] → H2O + trans-hep-2-enoyl-[acyl-carrier protein]  (cytosol)

47. enoyl-[acyl-carrier-protein] reductase (NADH) (n-C7:0), EC 1.3.1.9
   H+ + NADH + trans-hep-2-enoyl-[acyl-carrier protein] → Heptanoyl-ACP (n-C7:0ACP) + NAD+  (cytosol)
   Genes: 2_1735

48. 3-oxoacyl-[acyl-carrier-protein] synthase (n-C9:0), EC 2.3.1.179
   H+ + Heptanoyl-ACP (n-C7:0ACP) + Malonyl-[acyl-carrier protein] → 3-Oxononanoyl-[acyl-carrier protein] + acyl carrier protein + CO2  (cytosol)
   Genes: 3_4298 or 3_4298 or 2_778 or 2_778

49. 3-oxoacyl-[acyl-carrier-protein] reductase (n-C9:0), EC 1.1.1.100
   3-Oxononanoyl-[acyl-carrier protein] + H+ + NADPH ⇌ (R)-3-Hydroxynonanoyl-[acyl-carrier protein] + NADP+  (cytosol)
   Genes: 3_3823 or 3_4846 or 3_4852 or 2_1736 or 2_95 or 3_2255 or 3_2560 or 3_1561 or 3_3823 or 3_3823

50. 3-hydroxyacyl-[acyl-carrier-protein] dehydratase (n-C9:0), EC 4.2.1.58
   (R)-3-Hydroxynonanoyl-[acyl-carrier protein] → H2O + trans-non-2-enoyl-[acyl-carrier protein]  (cytosol)

51. enoyl-[acyl-carrier-protein] reductase (NADH) (n-C9:0), EC 1.3.1.9
   H+ + NADH + trans-non-2-enoyl-[acyl-carrier protein] → NAD+ + Nonanoyl-ACP (n-C9:0ACP)  (cytosol)
   Genes: 2_1735

52. 3-oxoacyl-[acyl-carrier-protein] synthase (n-C11:0), EC 2.3.1.179
   H+ + Malonyl-[acyl-carrier protein] + Nonanoyl-ACP (n-C9:0ACP) → 3-Oxoundecanoyl-[acyl-carrier protein] + acyl carrier protein + CO2  (cytosol)
   Genes: 3_4298 or 3_4298 or 2_778 or 2_778

53. 3-oxoacyl-[acyl-carrier-protein] reductase (n-C11:0), EC 1.1.1.100
   3-Oxoundecanoyl-[acyl-carrier protein] + H+ + NADPH ⇌ (R)-3-Hydroxyundecanoyl-[acyl-carrier protein] + NADP+  (cytosol)
   Genes: 3_3823 or 3_4846 or 3_4852 or 2_1736 or 2_95 or 3_2255 or 3_2560 or 3_1561 or 3_3823 or 3_3823

54. 3-hydroxyacyl-[acyl-carrier-protein] dehydratase (n-C11:0), EC 4.2.1.58
   (R)-3-Hydroxyundecanoyl-[acyl-carrier protein] → H2O + trans-undec-2-enoyl-[acyl-carrier protein]  (cytosol)

55. enoyl-[acyl-carrier-protein] reductase (NADH) (n-C11:0), EC 1.3.1.9
   H+ + NADH + trans-undec-2-enoyl-[acyl-carrier protein] → NAD+ + Undecanoyl-ACP (n-C11:0ACP)  (cytosol)
   Genes: 2_1735

56. 3-oxoacyl-[acyl-carrier-protein] synthase (n-C13:0), EC 2.3.1.179
   H+ + Malonyl-[acyl-carrier protein] + Undecanoyl-ACP (n-C11:0ACP) → 3-Oxotridecanoyl-[acyl-carrier protein] + acyl carrier protein + CO2  (cytosol)
   Genes: 3_4298 or 3_4298 or 2_778 or 2_778

57. 3-oxoacyl-[acyl-carrier-protein] reductase (n-C13:0), EC 1.1.1.100
   3-Oxotridecanoyl-[acyl-carrier protein] + H+ + NADPH ⇌ (R)-3-Hydroxytridecanoyl-[acyl-carrier protein] + NADP+  (cytosol)
   Genes: 3_3823 or 3_4846 or 3_4852 or 2_1736 or 2_95 or 3_2255 or 3_2560 or 3_1561 or 3_3823 or 3_3823

58. 3-hydroxyacyl-[acyl-carrier-protein] dehydratase (n-C13:0), EC 4.2.1.58
   (R)-3-Hydroxytridecanoyl-[acyl-carrier protein] → H2O + trans-tridec-2-enoyl-[acyl-carrier protein]  (cytosol)

59. enoyl-[acyl-carrier-protein] reductase (NADH) (n-C13:0), EC 1.3.1.9
   H+ + NADH + trans-tridec-2-enoyl-[acyl-carrier protein] → NAD+ + Tridecanoyl-ACP (n-C13:0ACP)  (cytosol)
   Genes: 2_1735

60. 3-oxoacyl-[acyl-carrier-protein] synthase (n-C15:0), EC 2.3.1.179
   H+ + Malonyl-[acyl-carrier protein] + Tridecanoyl-ACP (n-C13:0ACP) → 3-Oxopentadecanoyl-[acyl-carrier protein] + acyl carrier protein + CO2  (cytosol)
   Genes: 3_4298 or 3_4298 or 2_778 or 2_778

61. 3-oxoacyl-[acyl-carrier-protein] reductase (n-C15:0), EC 1.1.1.100
   3-Oxopentadecanoyl-[acyl-carrier protein] + H+ + NADPH ⇌ (R)-3-Hydroxypentadecanoyl-[acyl-carrier protein] + NADP+  (cytosol)
   Genes: 3_3823 or 3_4846 or 3_4852 or 2_1736 or 2_95 or 3_2255 or 3_2560 or 3_1561 or 3_3823 or 3_3823

62. 3-hydroxyacyl-[acyl-carrier-protein] dehydratase (n-C15:0), EC 4.2.1.58
   (R)-3-Hydroxypentadecanoyl-[acyl-carrier protein] → H2O + trans-pentadec-2-enoyl-[acyl-carrier protein]  (cytosol)

63. enoyl-[acyl-carrier-protein] reductase (NADH) (n-C15:0), EC 1.3.1.9
   H+ + NADH + trans-pentadec-2-enoyl-[acyl-carrier protein] → NAD+ + Pentadecanoyl-ACP (n-C15:0ACP)  (cytosol)
   Genes: 2_1735

64. 3-oxoacyl-[acyl-carrier-protein] synthase (n-C17:0), EC 2.3.1.179
   H+ + Malonyl-[acyl-carrier protein] + Pentadecanoyl-ACP (n-C15:0ACP) → 3-Oxoheptadecanoyl-[acyl-carrier protein] + acyl carrier protein + CO2  (cytosol)
   Genes: 3_4298 or 3_4298 or 2_778 or 2_778

65. 3-oxoacyl-[acyl-carrier-protein] reductase (n-C17:0), EC 1.1.1.100
   3-Oxoheptadecanoyl-[acyl-carrier protein] + H+ + NADPH ⇌ (R)-3-Hydroxyheptadecanoyl-[acyl-carrier protein] + NADP+  (cytosol)
   Genes: 3_3823 or 3_4846 or 3_4852 or 2_1736 or 2_95 or 3_2255 or 3_2560 or 3_1561 or 3_3823 or 3_3823

66. 3-hydroxyacyl-[acyl-carrier-protein] dehydratase (n-C17:0), EC 4.2.1.58
   (R)-3-Hydroxyheptadecanoyl-[acyl-carrier protein] → H2O + trans-heptadec-2-enoyl-[acyl-carrier protein]  (cytosol)

67. enoyl-[acyl-carrier-protein] reductase (NADH) (n-C17:0), EC 1.3.1.9
   H+ + NADH + trans-heptadec-2-enoyl-[acyl-carrier protein] → Heptadecanoyl-ACP (n-C17:0ACP) + NAD+  (cytosol)
   Genes: 2_1735

68. acyl-(acyl carrier protein):phosphate acyltransferase (C17:0)
   H+ + Heptadecanoyl-ACP (n-C17:0ACP) + Phosphate → acyl carrier protein + heptadecanoyl-phosphate (n-C17:0)  (cytosol)

69. acyl-phosphate:glycerol-3-phosphate acyltransferase (C17:0)
   Glycerol 3-phosphate + heptadecanoyl-phosphate (n-C17:0) → 1-heptadecanoyl-sn-glycerol 3-phosphate + H+ + Phosphate  (cytosol)

70. 1-heptadecanoyl-sn-glycerol 3-phosphate O-acyltransferase (n-C17:0), EC 2.3.1.51
   1-heptadecanoyl-sn-glycerol 3-phosphate + Heptadecanoyl-ACP (n-C17:0ACP) → acyl carrier protein + 1,2-diheptadecanoyl-sn-glycerol 3-phosphate  (cytosol)
   Genes: 3_1361 or 3_4471 or 3_4471 or 3_4471 or 3_5072 or 3_4471

71. acylphosphatase (C17:0), EC 3.6.1.7
   H2O + heptadecanoyl-phosphate (n-C17:0) → 2 H+ + heptadecanoate (n-C17:0) + Phosphate  (cytosol)
   Genes: 3_1259

72. Triacylglycerol synthase (n-C17:0), EC 2.3.1.20
   1,2-Diacyl-sn-glycerol (diheptadecanoyl, n-C17:0) + Heptadecanoyl-ACP (n-C17:0ACP) → acyl carrier protein + Triacylglycerol (triheptadecanoyl, n-C17:0)  (cytosol)

73. enoyl-[acyl-carrier-protein] reductase (NADPH) (n-C17:0), EC 1.3.1.10
   H+ + NADPH + trans-heptadec-2-enoyl-[acyl-carrier protein] → Heptadecanoyl-ACP (n-C17:0ACP) + NADP+  (cytosol)
   Genes: 2_1735

74. acyl-(acyl carrier protein):phosphate acyltransferase (C15:0)
   H+ + Phosphate + Pentadecanoyl-ACP (n-C15:0ACP) → acyl carrier protein + Pentadecanoyl-phosphate (n-C15:0)  (cytosol)

75. acyl-phosphate:glycerol-3-phosphate acyltransferase (C15:0)
   Glycerol 3-phosphate + Pentadecanoyl-phosphate (n-C15:0) → 1-pentadecanoyl-sn-glycerol 3-phosphate + H+ + Phosphate  (cytosol)

76. 1-pentadecanoyl-sn-glycerol 3-phosphate O-acyltransferase (n-C15:0), EC 2.3.1.51
   1-pentadecanoyl-sn-glycerol 3-phosphate + Pentadecanoyl-ACP (n-C15:0ACP) → acyl carrier protein + 1,2-dipentadecanoyl-sn-glycerol 3-phosphate  (cytosol)
   Genes: 3_1361 or 3_4471 or 3_4471 or 3_4471 or 3_5072 or 3_4471

77. Lipid pseudoreaction
   9.8e-05 cardiolipin (tetratetradecanoyl, n-C14:0) + 6.1e-05 cardiolipin (tetrapentadecanoyl, n-C15:0) + 0.001116 cardiolipin (tetrahexadecanoyl, n-C16:0) + 0.000287 cardiolipin (tetrahexadec-9-enoyl, n-C16:1) + 0.001055 cardiolipin (ante-isotetrapentadecanoyl, ante-iso-C15:0) + 0.00097 cardiolipin (ante-isotetraheptadecanoyl, ante-iso-C17:0) + 0.000213 cardiolipin (isotetratetradecanoyl, iso-C14:0) + 0.00061 cardiolipin (isotetrapentadecanoyl, iso-C15:0) + 0.001238 cardiolipin (isotetrahexadecanoyl, iso-C16:0) + 0.000451 cardiolipin (isotetraheptadecanoyl, iso-C17:0) + 6.8e-05 1,2-ditetradecanoyl-sn-glycerol 3-phosphate + 4.2e-05 1,2-dipentadecanoyl-sn-glycerol 3-phosphate + 0.000778 1,2-dihexadecanoyl-sn-glycerol 3-phosphate + 0.0002 1,2-dihexadec-9-enoyl-sn-glycerol 3-phosphate + 0.000735 1,2-diante-isopentadecanoyl-sn-glycerol 3-phosphate + 0.000676 1,2-diante-isoheptadecanoyl-sn-glycerol 3-phosphate + 0.000149 1,2-diisotetradecanoyl-sn-glycerol 3-phosphate + 0.000425 1,2-diisopentadecanoyl-sn-glycerol 3-phosphate + 0.000863 1,2-diisohexadecanoyl-sn-glycerol 3-phosphate + 0.000314 1,2-diisoheptadecanoyl-sn-glycerol 3-phosphate + 0.000349 phosphatidylethanolamine (ditetradecanoyl, n-C14:0) + 0.000218 phosphatidylethanolamine (dipentadecanoyl, n-C15:0) + 0.003997 phosphatidylethanolamine (dihexadecanoyl, n-C16:0) + 0.001026 phosphatidylethanolamine (dihexadec-9enoyl, n-C16:1) + 0.003778 phosphatidylethanolamine (diante-isopentadecanoyl, ante-iso-C15:0) + 0.003472 phosphatidylethanolamine (diante-isoheptadecanoyl, ante-iso-C17:0) + 0.000764 phosphatidylethanolamine (diisotetradecanoyl, iso-C14:0) + 0.002184 phosphatidylethanolamine (diisopentadecanoyl, iso-C15:0) + 0.004433 phosphatidylethanolamine (diisohexadecanoyl, iso-C16:0) + 0.001616 phosphatidylethanolamine (diisoheptadecanoyl, iso-C17:0) + 2.7e-05 phosphatidylinositol (ditetradecanoyl, n-C14:0) + 1.7e-05 phosphatidylinositol (dipentadecanoyl, n-C15:0) + 0.00031 phosphatidylinositol (dihexadecanoyl, n-C16:0) + 8e-05 phosphatidylinositol (dihexadec-9enoyl, n-C16:1) + 0.000293 phosphatidylinositol (diante-isopentadecanoyl, ante-iso-C15:0) + 0.000269 phosphatidylinositol (diante-isoheptadecanoyl, ante-iso-C17:0) + 5.9e-05 phosphatidylinositol (diisotetradecanoyl, iso-C14:0) + 0.000169 phosphatidylinositol (diisopentadecanoyl, iso-C15:0) + 0.000344 phosphatidylinositol (diisohexadecanoyl, iso-C16:0) + 0.000125 phosphatidylinositol (diisoheptadecanoyl, iso-C17:0) + 0.000364 Triacylglycerol (tritetradecanoyl, n-C14:0) + 0.000227 Triacylglycerol (tripentadecanoyl, n-C15:0) + 0.00416 Triacylglycerol (trihexadecanoyl, n-C16:0) + 0.001068 Triacylglycerol (trihexadec-9-enoyl, n-C16:1) + 0.003933 Triacylglycerol (triante-isopentadecanoyl, ante-iso-C15:0) + 0.003614 Triacylglycerol (triante-isoheptadecanoyl, ante-iso-C17:0) + 0.000796 Triacylglycerol (triisotetradecanoyl, iso-C14:0) + 0.002273 Triacylglycerol (triisopentadecanoyl, iso-C15:0) + 0.004614 Triacylglycerol (triisohexadecanoyl, iso-C16:0) + 0.001682 Triacylglycerol (triisoheptadecanoyl, iso-C17:0) → lipid pseudometabolite  (cytosol)

78. acylphosphatase (C15:0), EC 3.6.1.7
   H2O + Pentadecanoyl-phosphate (n-C15:0) → 2 H+ + Phosphate + Pentadecanoate (n-C15:0)  (cytosol)
   Genes: 3_1259

79. Triacylglycerol synthase (n-C15:0), EC 2.3.1.20
   1,2-Diacyl-sn-glycerol (dipentadecanoyl, n-C15:0) + Pentadecanoyl-ACP (n-C15:0ACP) → acyl carrier protein + Triacylglycerol (tripentadecanoyl, n-C15:0)  (cytosol)

80. enoyl-[acyl-carrier-protein] reductase (NADPH) (n-C15:0), EC 1.3.1.10
   H+ + NADPH + trans-pentadec-2-enoyl-[acyl-carrier protein] → NADP+ + Pentadecanoyl-ACP (n-C15:0ACP)  (cytosol)
   Genes: 2_1735

81. enoyl-[acyl-carrier-protein] reductase (NADPH) (n-C13:0), EC 1.3.1.10
   H+ + NADPH + trans-tridec-2-enoyl-[acyl-carrier protein] → NADP+ + Tridecanoyl-ACP (n-C13:0ACP)  (cytosol)
   Genes: 2_1735

82. enoyl-[acyl-carrier-protein] reductase (NADPH) (n-C11:0), EC 1.3.1.10
   H+ + NADPH + trans-undec-2-enoyl-[acyl-carrier protein] → NADP+ + Undecanoyl-ACP (n-C11:0ACP)  (cytosol)
   Genes: 2_1735

83. enoyl-[acyl-carrier-protein] reductase (NADPH) (n-C9:0), EC 1.3.1.10
   H+ + NADPH + trans-non-2-enoyl-[acyl-carrier protein] → NADP+ + Nonanoyl-ACP (n-C9:0ACP)  (cytosol)
   Genes: 2_1735

84. enoyl-[acyl-carrier-protein] reductase (NADPH) (n-C7:0), EC 1.3.1.10
   H+ + NADPH + trans-hep-2-enoyl-[acyl-carrier protein] → Heptanoyl-ACP (n-C7:0ACP) + NADP+  (cytosol)
   Genes: 2_1735

85. enoyl-[acyl-carrier-protein] reductase (NADPH) (n-C5:0), EC 1.3.1.10
   H+ + NADPH + trans-pent-2-enoyl-[acyl-carrier protein] → NADP+ + Pentanoyl-ACP (n-C5:0ACP)  (cytosol)
   Genes: 2_1735

86. acyl-phosphate:glycerol-3-phosphate acyltransferase (ante-iso-C17:0)
   Ante-isoheptadecanoyl-phosphate (ante-iso-C17:0) + Glycerol 3-phosphate → 1-ante-isoheptadecanoyl-sn-glycerol 3-phosphate + H+ + Phosphate  (cytosol)

87. 1-heptadecanoyl-sn-glycerol 3-phosphate O-acyltransferase (ante-iso-C17:0), EC 2.3.1.51
   1-ante-isoheptadecanoyl-sn-glycerol 3-phosphate + Ante-isoheptadecanoyl-ACP (ante-iso-C17:0ACP) → acyl carrier protein + 1,2-diante-isoheptadecanoyl-sn-glycerol 3-phosphate  (cytosol)
   Genes: 3_1361 or 3_4471 or 3_4471 or 3_4471 or 3_5072 or 3_4471

88. acylphosphatase (ante-iso-C17:0), EC 3.6.1.7
   Ante-isoheptadecanoyl-phosphate (ante-iso-C17:0) + H2O → Ante-isoheptadecanoate (ante-iso-C17:0) + 2 H+ + Phosphate  (cytosol)
   Genes: 3_1259

89. Triacylglycerol synthase (ante-iso-C17:0), EC 2.3.1.20
   1,2-Diacyl-sn-glycerol (diante-isoheptadecanoyl, ante-iso-C17:0) + Ante-isoheptadecanoyl-ACP (ante-iso-C17:0ACP) → acyl carrier protein + Triacylglycerol (triante-isoheptadecanoyl, ante-iso-C17:0)  (cytosol)

90. enoyl-[acyl-carrier-protein] reductase (NADPH) (ante-iso-C17:0), EC 1.3.1.10
   H+ + NADPH + trans-ante-isoheptadec-2-enoyl-[acyl-carrier protein] → Ante-isoheptadecanoyl-ACP (ante-iso-C17:0ACP) + NADP+  (cytosol)
   Genes: 2_1735

91. acyl-(acyl carrier protein):phosphate acyltransferase (ante-iso-C15:0)
   Ante-isopentadecanoyl-ACP (ante-iso-C15:0ACP) + H+ + Phosphate → acyl carrier protein + Ante-isopentadecanoyl-phosphate (ante-iso-C15:0)  (cytosol)

92. acyl-phosphate:glycerol-3-phosphate acyltransferase (ante-iso-C15:0)
   Ante-isopentadecanoyl-phosphate (ante-iso-C15:0) + Glycerol 3-phosphate → 1-ante-isopentadecanoyl-sn-glycerol 3-phosphate + H+ + Phosphate  (cytosol)

93. 1-pentadecanoyl-sn-glycerol 3-phosphate O-acyltransferase (ante-iso-C15:0), EC 2.3.1.51
   1-ante-isopentadecanoyl-sn-glycerol 3-phosphate + Ante-isopentadecanoyl-ACP (ante-iso-C15:0ACP) → acyl carrier protein + 1,2-diante-isopentadecanoyl-sn-glycerol 3-phosphate  (cytosol)
   Genes: 3_1361 or 3_4471 or 3_4471 or 3_4471 or 3_5072 or 3_4471

94. acylphosphatase (ante-iso-C15:0), EC 3.6.1.7
   Ante-isopentadecanoyl-phosphate (ante-iso-C15:0) + H2O → Ante-isopentadecanoate (ante-iso-C15:0) + 2 H+ + Phosphate  (cytosol)
   Genes: 3_1259

95. Triacylglycerol synthase (ante-iso-C15:0), EC 2.3.1.20
   1,2-Diacyl-sn-glycerol (diante-isopentadecanoyl, ante-iso-C15:0) + Ante-isopentadecanoyl-ACP (ante-iso-C15:0ACP) → acyl carrier protein + Triacylglycerol (triante-isopentadecanoyl, ante-iso-C15:0)  (cytosol)

96. enoyl-[acyl-carrier-protein] reductase (NADPH) (ante-iso-C15:0), EC 1.3.1.10
   H+ + NADPH + trans-ante-isopentadec-2-enoyl-[acyl-carrier protein] → Ante-isopentadecanoyl-ACP (ante-iso-C15:0ACP) + NADP+  (cytosol)
   Genes: 2_1735

97. enoyl-[acyl-carrier-protein] reductase (NADPH) (ante-iso-C13:0), EC 1.3.1.10
   H+ + NADPH + trans-ante-isotridec-2-enoyl-[acyl-carrier protein] → Ante-isotridecanoyl-ACP (ante-iso-C13:0ACP) + NADP+  (cytosol)
   Genes: 2_1735

98. enoyl-[acyl-carrier-protein] reductase (NADPH) (ante-iso-C11:0), EC 1.3.1.10
   H+ + NADPH + trans-ante-isoundec-2-enoyl-[acyl-carrier protein] → Ante-isoundecanoyl-ACP (ante-iso-C11:0ACP) + NADP+  (cytosol)
   Genes: 2_1735

99. enoyl-[acyl-carrier-protein] reductase (NADPH) (ante-iso-C9:0), EC 1.3.1.10
   H+ + NADPH + trans-ante-isonon-2-enoyl-[acyl-carrier protein] → Ante-isononanoyl-ACP (ante-iso-C9:0ACP) + NADP+  (cytosol)
   Genes: 2_1735

100. enoyl-[acyl-carrier-protein] reductase (NADPH) (ante-iso-C7:0), EC 1.3.1.10
   H+ + NADPH + trans-ante-isohep-2-enoyl-[acyl-carrier protein] → Ante-isoheptanoyl-ACP (ante-iso-C7:0ACP) + NADP+  (cytosol)
   Genes: 2_1735

101. germicidine synthase (germicidin B)
   3-Oxoante-isoheptanoyl-[acyl-carrier protein] + H+ + (S)-Methylmalonyl-CoA → acyl carrier protein + CO2 + CoA + germicidin B  (cytosol)
   Genes: 2_1406

102. germicidine synthase (germicidin C)
   3-Oxoante-isoheptanoyl-[acyl-carrier protein] + (2S)-ethylmalonyl-CoA + H+ → acyl carrier protein + CO2 + CoA + germicidin C  (cytosol)
   Genes: 2_1406

103. 3-oxoacyl-[acyl-carrier-protein] synthase (iso-C6:0), EC 2.3.1.179
   H+ + Isobutyryl-ACP (iso-C4:0ACP) + Malonyl-[acyl-carrier protein] → 3-Oxoisohexanoyl-[acyl-carrier protein] + acyl carrier protein + CO2  (cytosol)
   Genes: 3_4298 or 3_4298 or 2_778 or 2_778

104. 3-oxoacyl-[acyl-carrier-protein] reductase (iso-C6:0), EC 1.1.1.100
   3-Oxoisohexanoyl-[acyl-carrier protein] + H+ + NADPH ⇌ (R)-3-Hydroxyisohexanoyl-[acyl-carrier protein] + NADP+  (cytosol)
   Genes: 3_3823 or 3_4846 or 3_4852 or 2_1736 or 2_95 or 3_2255 or 3_2560 or 3_1561 or 3_3823 or 3_3823

105. 3-hydroxyacyl-[acyl-carrier-protein] dehydratase (iso-C6:0), EC 4.2.1.58
   (R)-3-Hydroxyisohexanoyl-[acyl-carrier protein] → H2O + trans-isohex-2-enoyl-[acyl-carrier protein]  (cytosol)

106. enoyl-[acyl-carrier-protein] reductase (NADH) (iso-C6:0), EC 1.3.1.9
   H+ + NADH + trans-isohex-2-enoyl-[acyl-carrier protein] → Isohexanoyl-ACP (iso-C6:0ACP) + NAD+  (cytosol)
   Genes: 2_1735

107. 3-oxoacyl-[acyl-carrier-protein] synthase (iso-C8:0), EC 2.3.1.179
   H+ + Isohexanoyl-ACP (iso-C6:0ACP) + Malonyl-[acyl-carrier protein] → 3-Oxoisooctanoyl-[acyl-carrier protein] + acyl carrier protein + CO2  (cytosol)
   Genes: 3_4298 or 3_4298 or 2_778 or 2_778

108. 3-oxoacyl-[acyl-carrier-protein] reductase (iso-C8:0), EC 1.1.1.100
   3-Oxoisooctanoyl-[acyl-carrier protein] + H+ + NADPH ⇌ (R)-3-Hydroxyisooctanoyl-[acyl-carrier protein] + NADP+  (cytosol)
   Genes: 3_3823 or 3_4846 or 3_4852 or 2_1736 or 2_95 or 3_2255 or 3_2560 or 3_1561 or 3_3823 or 3_3823

109. 3-hydroxyacyl-[acyl-carrier-protein] dehydratase (iso-C8:0), EC 4.2.1.58
   (R)-3-Hydroxyisooctanoyl-[acyl-carrier protein] → H2O + trans-isooct-2-enoyl-[acyl-carrier protein]  (cytosol)

110. enoyl-[acyl-carrier-protein] reductase (NADH) (iso-C8:0), EC 1.3.1.9
   H+ + NADH + trans-isooct-2-enoyl-[acyl-carrier protein] → Isooctanoyl-ACP (iso-C8:0ACP) + NAD+  (cytosol)
   Genes: 2_1735

111. 3-oxoacyl-[acyl-carrier-protein] synthase (iso-C10:0), EC 2.3.1.179
   H+ + Isooctanoyl-ACP (iso-C8:0ACP) + Malonyl-[acyl-carrier protein] → 3-Oxoisodecanoyl-[acyl-carrier protein] + acyl carrier protein + CO2  (cytosol)
   Genes: 3_4298 or 3_4298 or 2_778 or 2_778

112. 3-oxoacyl-[acyl-carrier-protein] reductase (iso-C10:0), EC 1.1.1.100
   3-Oxoisodecanoyl-[acyl-carrier protein] + H+ + NADPH ⇌ (R)-3-Hydroxyisodecanoyl-[acyl-carrier protein] + NADP+  (cytosol)
   Genes: 3_3823 or 3_4846 or 3_4852 or 2_1736 or 2_95 or 3_2255 or 3_2560 or 3_1561 or 3_3823 or 3_3823

113. 3-hydroxyacyl-[acyl-carrier-protein] dehydratase (iso-C10:0), EC 4.2.1.58
   (R)-3-Hydroxyisodecanoyl-[acyl-carrier protein] → H2O + trans-isodec-2-enoyl-[acyl-carrier protein]  (cytosol)

114. enoyl-[acyl-carrier-protein] reductase (NADH) (iso-C10:0), EC 1.3.1.9
   H+ + NADH + trans-isodec-2-enoyl-[acyl-carrier protein] → Isodecanoyl-ACP (iso-C10:0ACP) + NAD+  (cytosol)
   Genes: 2_1735

115. 3-oxoacyl-[acyl-carrier-protein] synthase (iso-C12:0), EC 2.3.1.179
   H+ + Isodecanoyl-ACP (iso-C10:0ACP) + Malonyl-[acyl-carrier protein] → 3-Oxoisododecanoyl-[acyl-carrier protein] + acyl carrier protein + CO2  (cytosol)
   Genes: 3_4298 or 3_4298 or 2_778 or 2_778

116. 3-oxoacyl-[acyl-carrier-protein] reductase (iso-C12:0), EC 1.1.1.100
   3-Oxoisododecanoyl-[acyl-carrier protein] + H+ + NADPH ⇌ (R)-3-Hydroxyisododecanoyl-[acyl-carrier protein] + NADP+  (cytosol)
   Genes: 3_3823 or 3_4846 or 3_4852 or 2_1736 or 2_95 or 3_2255 or 3_2560 or 3_1561 or 3_3823 or 3_3823

117. 3-hydroxyacyl-[acyl-carrier-protein] dehydratase (iso-C12:0), EC 4.2.1.58
   (R)-3-Hydroxyisododecanoyl-[acyl-carrier protein] → H2O + trans-isododec-2-enoyl-[acyl-carrier protein]  (cytosol)

118. enoyl-[acyl-carrier-protein] reductase (NADH) (iso-C12:0), EC 1.3.1.9
   H+ + NADH + trans-isododec-2-enoyl-[acyl-carrier protein] → Isododecanoyl-ACP (iso-C12:0ACP) + NAD+  (cytosol)
   Genes: 2_1735

119. 3-oxoacyl-[acyl-carrier-protein] synthase (iso-C14:0), EC 2.3.1.179
   H+ + Isododecanoyl-ACP (iso-C12:0ACP) + Malonyl-[acyl-carrier protein] → 3-Oxoisotetradecanoyl-[acyl-carrier protein] + acyl carrier protein + CO2  (cytosol)
   Genes: 3_4298 or 3_4298 or 2_778 or 2_778

120. 3-oxoacyl-[acyl-carrier-protein] reductase (iso-C14:0), EC 1.1.1.100
   3-Oxoisotetradecanoyl-[acyl-carrier protein] + H+ + NADPH ⇌ (R)-3-Hydroxyisotetradecanoyl-[acyl-carrier protein] + NADP+  (cytosol)
   Genes: 3_3823 or 3_4846 or 3_4852 or 2_1736 or 2_95 or 3_2255 or 3_2560 or 3_1561 or 3_3823 or 3_3823

121. 3-hydroxyacyl-[acyl-carrier-protein] dehydratase (iso-C14:0), EC 4.2.1.58
   (R)-3-Hydroxyisotetradecanoyl-[acyl-carrier protein] → H2O + trans-isoetradec-2-enoyl-[acyl-carrier protein]  (cytosol)

122. enoyl-[acyl-carrier-protein] reductase (NADH) (iso-C14:0), EC 1.3.1.9
   H+ + NADH + trans-isoetradec-2-enoyl-[acyl-carrier protein] → Isomyristoyl-ACP (iso-C14:0ACP) + NAD+  (cytosol)
   Genes: 2_1735

123. 3-oxoacyl-[acyl-carrier-protein] synthase (iso-C16:0), EC 2.3.1.179
   H+ + Isomyristoyl-ACP (iso-C14:0ACP) + Malonyl-[acyl-carrier protein] → 3-Oxoisohexadecanoyl-[acyl-carrier protein] + acyl carrier protein + CO2  (cytosol)
   Genes: 3_4298 or 3_4298 or 2_778 or 2_778

124. 3-oxoacyl-[acyl-carrier-protein] reductase (iso-C16:0), EC 1.1.1.100
   3-Oxoisohexadecanoyl-[acyl-carrier protein] + H+ + NADPH ⇌ R-3-hydroxyisopalmitoyl-[acyl-carrier protein] + NADP+  (cytosol)
   Genes: 3_3823 or 3_4846 or 3_4852 or 2_1736 or 2_95 or 3_2255 or 3_2560 or 3_1561 or 3_3823 or 3_3823

125. 3-hydroxyacyl-[acyl-carrier-protein] dehydratase (iso-C16:0), EC 4.2.1.58
   R-3-hydroxyisopalmitoyl-[acyl-carrier protein] → H2O + trans-isohexadec-2-enoyl-[acyl-carrier protein]  (cytosol)

126. enoyl-[acyl-carrier-protein] reductase (NADH) (iso-C16:0), EC 1.3.1.9
   H+ + NADH + trans-isohexadec-2-enoyl-[acyl-carrier protein] → Isopalmitoyl-ACP (iso-C16:0ACP) + NAD+  (cytosol)
   Genes: 2_1735

127. 3-oxoacyl-[acyl-carrier-protein] synthase (iso-C18:0), EC 2.3.1.179
   H+ + Isopalmitoyl-ACP (iso-C16:0ACP) + Malonyl-[acyl-carrier protein] → 3-Oxoisooctadecanoyl-[acyl-carrier protein] + acyl carrier protein + CO2  (cytosol)
   Genes: 3_4298 or 3_4298 or 2_778 or 2_778

128. 3-oxoacyl-[acyl-carrier-protein] reductase (iso-C18:0), EC 1.1.1.100
   3-Oxoisooctadecanoyl-[acyl-carrier protein] + H+ + NADPH ⇌ (R)-3-Hydroxyisooctadecanoyl-[acyl-carrier protein] + NADP+  (cytosol)
   Genes: 3_3823 or 3_4846 or 3_4852 or 2_1736 or 2_95 or 3_2255 or 3_2560 or 3_1561 or 3_3823 or 3_3823

129. 3-hydroxyacyl-[acyl-carrier-protein] dehydratase (iso-C18:0), EC 4.2.1.58
   (R)-3-Hydroxyisooctadecanoyl-[acyl-carrier protein] → H2O + trans-isooctadec-2-enoyl-[acyl-carrier protein]  (cytosol)

130. enoyl-[acyl-carrier-protein] reductase (NADH) (iso-C18:0), EC 1.3.1.9
   H+ + NADH + trans-isooctadec-2-enoyl-[acyl-carrier protein] → Isooctadecanoyl-ACP (iso-C18:0ACP) + NAD+  (cytosol)
   Genes: 2_1735

131. acyl-(acyl carrier protein):phosphate acyltransferase (iso-C18:0)
   H+ + Isooctadecanoyl-ACP (iso-C18:0ACP) + Phosphate → acyl carrier protein + Isooctadecanoyl-phosphate (n-C18:0)  (cytosol)

132. acyl-phosphate:glycerol-3-phosphate acyltransferase (iso-C18:0)
   Glycerol 3-phosphate + Isooctadecanoyl-phosphate (n-C18:0) → 1-isooctadecanoyl-sn-glycerol 3-phosphate + H+ + Phosphate  (cytosol)

133. 1-octadecanoyl-sn-glycerol 3-phosphate O-acyltransferase (iso-C18:0), EC 2.3.1.51
   1-isooctadecanoyl-sn-glycerol 3-phosphate + Isooctadecanoyl-ACP (iso-C18:0ACP) → acyl carrier protein + 1,2-diisooctadecanoyl-sn-glycerol 3-phosphate  (cytosol)
   Genes: 3_1361 or 3_4471 or 3_4471 or 3_4471 or 3_5072 or 3_4471

134. acylphosphatase (iso-C18:0), EC 3.6.1.7
   H2O + Isooctadecanoyl-phosphate (n-C18:0) → 2 H+ + Isooctadecanoate (n-C18:0) + Phosphate  (cytosol)
   Genes: 3_1259

135. Triacylglycerol synthase (iso-C18:0), EC 2.3.1.20
   1,2-Diacyl-sn-glycerol (diisooctadecanoyl, iso-C18:0) + Isooctadecanoyl-ACP (iso-C18:0ACP) → acyl carrier protein + Triacylglycerol (triisooctadecanoyl, iso-C18:0)  (cytosol)

136. enoyl-[acyl-carrier-protein] reductase (NADPH) (iso-C18:0), EC 1.3.1.10
   H+ + NADPH + trans-isooctadec-2-enoyl-[acyl-carrier protein] → Isooctadecanoyl-ACP (iso-C18:0ACP) + NADP+  (cytosol)
   Genes: 2_1735

137. acyl-(acyl carrier protein):phosphate acyltransferase (iso-C16:0)
   H+ + Isopalmitoyl-ACP (iso-C16:0ACP) + Phosphate → acyl carrier protein + Isohexadecanoyl-phosphate (n-C16:0)  (cytosol)

138. acyl-phosphate:glycerol-3-phosphate acyltransferase (iso-C16:0)
   Glycerol 3-phosphate + Isohexadecanoyl-phosphate (n-C16:0) → 1-isohexadecanoyl-sn-glycerol 3-phosphate + H+ + Phosphate  (cytosol)

139. 1-hexadecanoyl-sn-glycerol 3-phosphate O-acyltransferase (iso-C16:0), EC 2.3.1.51
   1-isohexadecanoyl-sn-glycerol 3-phosphate + Isopalmitoyl-ACP (iso-C16:0ACP) → acyl carrier protein + 1,2-diisohexadecanoyl-sn-glycerol 3-phosphate  (cytosol)
   Genes: 3_1361 or 3_4471 or 3_4471 or 3_4471 or 3_5072 or 3_4471

140. acylphosphatase (iso-C16:0), EC 3.6.1.7
   H2O + Isohexadecanoyl-phosphate (n-C16:0) → 2 H+ + Isohexadecanoate (n-C16:0) + Phosphate  (cytosol)
   Genes: 3_1259

141. Triacylglycerol synthase (iso-C16:0), EC 2.3.1.20
   1,2-Diacyl-sn-glycerol (diisohexadecanoyl, iso-C16:0) + Isopalmitoyl-ACP (iso-C16:0ACP) → acyl carrier protein + Triacylglycerol (triisohexadecanoyl, iso-C16:0)  (cytosol)

142. enoyl-[acyl-carrier-protein] reductase (NADPH) (iso-C16:0), EC 1.3.1.10
   H+ + NADPH + trans-isohexadec-2-enoyl-[acyl-carrier protein] → Isopalmitoyl-ACP (iso-C16:0ACP) + NADP+  (cytosol)
   Genes: 2_1735

143. acyl-(acyl carrier protein):phosphate acyltransferase (iso-C14:0)
   H+ + Isomyristoyl-ACP (iso-C14:0ACP) + Phosphate → acyl carrier protein + Isotetradecanoyl-phosphate (iso-C14:0)  (cytosol)

144. acyl-phosphate:glycerol-3-phosphate acyltransferase (iso-C14:0)
   Glycerol 3-phosphate + Isotetradecanoyl-phosphate (iso-C14:0) → 1-isotetradecanoyl-sn-glycerol 3-phosphate + H+ + Phosphate  (cytosol)

145. 1-tetradecanoyl-sn-glycerol 3-phosphate O-acyltransferase (iso-C14:0), EC 2.3.1.51
   1-isotetradecanoyl-sn-glycerol 3-phosphate + Isomyristoyl-ACP (iso-C14:0ACP) → acyl carrier protein + 1,2-diisotetradecanoyl-sn-glycerol 3-phosphate  (cytosol)
   Genes: 3_1361 or 3_4471 or 3_4471 or 3_4471 or 3_5072 or 3_4471